One subsystem of m9-EX_glc_e7.44-controlContext_Model (extrevaro/e-merlin), a genome-scale metabolic model of Pseudomonas putida KT2440: 81 reactions and 51 genes.
The model file names no subsystems; reactions are grouped by the subsystem or pathway that their identifiers have in BiGG, VMH, KEGG or MetaCyc, so a group may be only a fragment of its pathway.

1. AMP nucleosidase, EC 3.2.2.4
   AMP C10H12N5O7P + H2O → Adenine + Alpha-D-Ribose 5-phosphate  (cytosol)
   Genes: PP_4779

2. Adenine deaminase, EC 3.5.4.2
   Adenine + H+ + H2O → Hypoxanthine + Ammonium  (cytosol)
   Genes: PP_0591

3. Hypoxanthine dehydrogenase, EC 1.17.1.4
   H2O + Hypoxanthine + Nicotinamide adenine dinucleotide → H+ + Nicotinamide adenine dinucleotide - reduced + Xanthine  (cytosol)
   Genes: PP_4278 and PP_4279

4. Xanthine dehydrogenase, EC 1.17.1.4
   H2O + Nicotinamide adenine dinucleotide + Xanthine → H+ + Nicotinamide adenine dinucleotide - reduced + Urate C5H4N4O3  (cytosol)
   Genes: PP_4278 and PP_4279

5. Xanthine phosphoribosyltransferase, EC 2.4.2.22, 2.4.2.8
   5-Phospho-alpha-D-ribose 1-diphosphate + Xanthine → Diphosphate + Xanthosine 5'-phosphate  (cytosol)
   Genes: PP_0747 or PP_5256

6. 5'-nucleotidase (XMP), EC 3.1.3.5
   H2O + Xanthosine 5'-phosphate → Phosphate + Xanthosine  (cytosol)
   Genes: PP_1620

7. Xanthosine hydrolase, EC 3.2.2.1
   H2O + Xanthosine → D-Ribose + Xanthine  (cytosol)
   Genes: PP_2460

8. Hypoxanthine phosphoribosyltransferase (Hypoxanthine), EC 2.4.2.8
   Hypoxanthine + 5-Phospho-alpha-D-ribose 1-diphosphate → IMP C10H11N4O8P + Diphosphate  (cytosol)
   Genes: PP_0747

9. 5'-nucleotidase (IMP), EC 3.1.3.5, 3.1.3.99
   IMP C10H11N4O8P + H2O → Inosine + Phosphate  (cytosol)
   Genes: PP_1620

10. Inosine hydrolase, EC 3.2.2.1, 3.2.2.2, 3.2.2.8
   Inosine + H2O → Hypoxanthine + D-Ribose  (cytosol)
   Genes: PP_2460

11. Adenine phosphoribosyltransferase, EC 2.4.2.7, 2.4.2.8
   Adenine + 5-Phospho-alpha-D-ribose 1-diphosphate → AMP C10H12N5O7P + Diphosphate  (cytosol)
   Genes: PP_4266

12. Ap4A synthetase, EC 2.7.7
   2 ATP C10H12N5O13P3 + H+ → P1,P4-Bis(5'-adenosyl) tetraphosphate + Diphosphate  (cytosol)
   Genes: PP_1496 or PP_3279

13. Ap4A hydrolase, EC 3.6.1.41
   P1,P4-Bis(5'-adenosyl) tetraphosphate + H2O → 2 ADP C10H12N5O10P2 + 2 H+  (cytosol)
   Genes: PP_0399

14. Cytosine deaminase, EC 3.5.4.1
   Cytosine + H+ + H2O → Ammonium + Uracil  (cytosol)
   Genes: PP_3189

15. Pyrimidine-nucleoside phosphorylase (uracil), EC 2.4.2.2, 2.4.2.3
   Phosphate + Uridine ⇌ Alpha-D-Ribose 1-phosphate + Uracil  (cytosol)

16. Uracil phosphoribosyltransferase, EC 2.4.2.9
   5-Phospho-alpha-D-ribose 1-diphosphate + Uracil → Diphosphate + UMP C9H11N2O9P  (cytosol)
   Genes: PP_0746 or PP_4997

17. 5'-nucleotidase (UMP), EC 3.1.3.5
   H2O + UMP C9H11N2O9P → Phosphate + Uridine  (cytosol)
   Genes: PP_1620

18. UMP kinase, EC 2.7.4.14, 2.7.4.22, 2.7.4.4
   ATP C10H12N5O13P3 + UMP C9H11N2O9P ⇌ ADP C10H12N5O10P2 + UDP C9H11N2O12P2  (cytosol)
   Genes: PP_1593 or PP_1771

19. Nucleoside-diphosphate kinase (ATP:UDP), EC 2.7.4.6
   ATP C10H12N5O13P3 + UDP C9H11N2O12P2 ⇌ ADP C10H12N5O10P2 + UTP C9H11N2O15P3  (cytosol)
   Genes: PP_0849 or PP_1506

20. Nucleoside triphosphate pyrophosphorylase (utp), EC 3.6.1.8, 3.6.1.9
   H2O + UTP C9H11N2O15P3 → H+ + Diphosphate + UMP C9H11N2O9P  (cytosol)
   Genes: PP_0936 or PP_1657

21. Ribonucleoside-diphosphate reductase (UDP), EC 1.17.4.1
   UDP C9H11N2O12P2 + Reduced thioredoxin → DUDP C9H11N2O11P2 + H2O + Oxidized thioredoxin  (cytosol)
   Genes: (PP_0510 and PP_1177 and PP_1179) or (PP_1177 and PP_1179 and PP_5069) or (PP_1177 and PP_1179 and PP_5215)

22. Nucleoside-diphosphate kinase (ATP:dUDP), EC 2.7.4.6
   ATP C10H12N5O13P3 + DUDP C9H11N2O11P2 ⇌ ADP C10H12N5O10P2 + DUTP C9H11N2O14P3  (cytosol)
   Genes: PP_0849 or PP_1506

23. DUTP diphosphatase, EC 3.6.1.-, 3.6.1.23, 3.6.1.9
   DUTP C9H11N2O14P3 + H2O → DUMP C9H11N2O8P + H+ + Diphosphate  (cytosol)
   Genes: PP_5286

24. 5'-nucleotidase (dUMP), EC 3.1.3.5, 3.1.3.89
   DUMP C9H11N2O8P + H2O → Deoxyuridine + Phosphate  (cytosol)
   Genes: PP_1620

25. Thymidylate synthase, EC 2.1.1.45
   DUMP C9H11N2O8P + 5,10-Methylenetetrahydrofolate → DTMP C10H13N2O8P + 7,8-Dihydrofolate  (cytosol)
   Genes: PP_5141

26. 5'-nucleotidase (dTMP), EC 3.1.3.35, 3.1.3.5, 3.1.3.89
   DTMP C10H13N2O8P + H2O → Phosphate + Thymidine C10H14N2O5  (cytosol)
   Genes: PP_1620

27. DTMP kinase, EC 2.7.4.12, 2.7.4.13, 2.7.4.9
   ATP C10H12N5O13P3 + DTMP C10H13N2O8P ⇌ ADP C10H12N5O10P2 + DTDP C10H13N2O11P2  (cytosol)

28. Nucleoside-diphosphate kinase (ATP:dTDP), EC 2.7.4.6
   ATP C10H12N5O13P3 + DTDP C10H13N2O11P2 ⇌ ADP C10H12N5O10P2 + DTTP C10H13N2O14P3  (cytosol)
   Genes: PP_0849 or PP_1506

29. Nucleoside triphosphate pyrophosphorylase (dttp), EC 3.6.1.19, 3.6.1.9
   DTTP C10H13N2O14P3 + H2O → DTMP C10H13N2O8P + H+ + Diphosphate  (cytosol)
   Genes: PP_0936 or PP_1657

30. Uridylate kinase (dUMP), EC 2.7.4.13, 2.7.4.4, 2.7.4.9
   ATP C10H12N5O13P3 + DUMP C9H11N2O8P ⇌ ADP C10H12N5O10P2 + DUDP C9H11N2O11P2  (cytosol)
   Genes: PP_1593

31. Cytidylate kinase (CMP), EC 2.7.4.14, 2.7.4.25
   ATP C10H12N5O13P3 + CMP C9H12N3O8P ⇌ ADP C10H12N5O10P2 + CDP C9H12N3O11P2  (cytosol)
   Genes: PP_1771

32. Nucleoside-diphosphate kinase (ATP:CDP), EC 2.7.4.6
   ATP C10H12N5O13P3 + CDP C9H12N3O11P2 ⇌ ADP C10H12N5O10P2 + CTP C9H12N3O14P3  (cytosol)
   Genes: PP_0849 or PP_1506

33. Nucleoside-triphosphatase (CTP), EC 3.6.1.15, 3.6.1.5
   CTP C9H12N3O14P3 + H2O → CDP C9H12N3O11P2 + H+ + Phosphate  (cytosol)
   Genes: PP_4903

34. Ribonucleoside-diphosphate reductase (CDP), EC 1.17.4.1
   CDP C9H12N3O11P2 + Reduced thioredoxin → DCDP C9H12N3O10P2 + H2O + Oxidized thioredoxin  (cytosol)
   Genes: (PP_0510 and PP_1177 and PP_1179) or (PP_1177 and PP_1179 and PP_5069) or (PP_1177 and PP_1179 and PP_5215)

35. Cytidylate kinase (dCMP), EC 2.7.4.13, 2.7.4.14, 2.7.4.25
   ATP C10H12N5O13P3 + DCMP C9H12N3O7P ⇌ ADP C10H12N5O10P2 + DCDP C9H12N3O10P2  (cytosol)
   Genes: PP_1771

36. Nucleoside-diphosphate kinase (ATP:dCDP), EC 2.7.4.6
   ATP C10H12N5O13P3 + DCDP C9H12N3O10P2 ⇌ ADP C10H12N5O10P2 + DCTP C9H12N3O13P3  (cytosol)
   Genes: PP_0849 or PP_1506

37. DCTP deaminase, EC 3.5.4.13
   DCTP C9H12N3O13P3 + H+ + H2O → DUTP C9H11N2O14P3 + Ammonium  (cytosol)
   Genes: PP_1100

38. Guanylate cyclase, EC 4.6.1.1, 4.6.1.2
   GTP C10H12N5O14P3 → 3',5'-Cyclic GMP + Diphosphate  (cytosol)
   Genes: PP_0129 or PP_0165 or PP_1494 or PP_3581 or PP_4405 or PP_4670

39. 3',5'-cyclic-nucleotide phosphodiesterase, EC 3.1.4.17, 3.1.4.35
   3',5'-Cyclic GMP + H2O → H+ + GMP C10H12N5O8P  (cytosol)
   Genes: PP_0914 or PP_1144 or PP_1761 or PP_3435

40. Guanylate kinase (GMP:ATP), EC 2.7.4.8
   ATP C10H12N5O13P3 + GMP C10H12N5O8P ⇌ ADP C10H12N5O10P2 + GDP C10H12N5O11P2  (cytosol)
   Genes: PP_5296

41. 5'-nucleotidase (GMP), EC 3.1.3.5
   GMP C10H12N5O8P + H2O → Guanosine + Phosphate  (cytosol)
   Genes: PP_1620

42. Guanine deaminase, EC 3.5.4.3
   H+ + Guanine + H2O → Ammonium + Xanthine  (cytosol)
   Genes: PP_4281

43. Guanine phosphoribosyltransferase, EC 2.4.2.22, 2.4.2.7, 2.4.2.8
   Guanine + 5-Phospho-alpha-D-ribose 1-diphosphate → GMP C10H12N5O8P + Diphosphate  (cytosol)
   Genes: PP_0747

44. Nucleoside-diphosphate kinase (ATP:GDP), EC 2.7.4.6
   ATP C10H12N5O13P3 + GDP C10H12N5O11P2 ⇌ ADP C10H12N5O10P2 + GTP C10H12N5O14P3  (cytosol)
   Genes: PP_0849 or PP_1506

45. Nicotinate-nucleotide adenylyltransferase, EC 2.7.7.1, 2.7.7.18
   ATP C10H12N5O13P3 + H+ + Nicotinate D-ribonucleotide ⇌ Deamino-NAD+ + Diphosphate  (cytosol)
   Genes: PP_4810

46. 5'-nucleotidase (XMP), EC 3.1.3.5
   H2O + Xanthosine 5'-phosphate → Phosphate + Xanthosine  (periplasm)
   Genes: PP_1414

47. 5'-nucleotidase (IMP), EC 3.1.3.5, 3.1.3.99
   IMP C10H11N4O8P + H2O → Inosine + Phosphate  (periplasm)
   Genes: PP_1414

48. 5'-nucleotidase (dIMP) (periplasm)
   DIMP C10H12N4O7P + H2O → Deoxyinosine + Phosphate  (periplasm)
   Genes: PP_1414

49. 5'-nucleotidase (dUMP), EC 3.1.3.5, 3.1.3.89
   DUMP C9H11N2O8P + H2O → Deoxyuridine + Phosphate  (periplasm)
   Genes: PP_1414

50. 5'-nucleotidase (UMP), EC 3.1.3.5
   H2O + UMP C9H11N2O9P → Phosphate + Uridine  (periplasm)
   Genes: PP_1414

51. 5'-nucleotidase (dCMP), EC 3.1.3.5, 3.1.3.89
   DCMP C9H12N3O7P + H2O → Deoxycytidine + Phosphate  (cytosol)
   Genes: PP_1620

52. 5'-nucleotidase (dCMP), EC 3.1.3.5, 3.1.3.89
   DCMP C9H12N3O7P + H2O → Deoxycytidine + Phosphate  (periplasm)
   Genes: PP_1414

53. 5'-nucleotidase (CMP), EC 3.1.3.5, 3.1.3.91
   CMP C9H12N3O8P + H2O → Cytidine + Phosphate  (cytosol)
   Genes: PP_1620

54. 5'-nucleotidase (CMP), EC 3.1.3.5, 3.1.3.91
   CMP C9H12N3O8P + H2O → Cytidine + Phosphate  (periplasm)
   Genes: PP_1414

55. 5'-nucleotidase (dTMP), EC 3.1.3.35, 3.1.3.5, 3.1.3.89
   DTMP C10H13N2O8P + H2O → Phosphate + Thymidine C10H14N2O5  (periplasm)
   Genes: PP_1414

56. 5'-nucleotidase (dAMP), EC 3.1.3.5, 3.1.3.89
   DAMP C10H12N5O6P + H2O → Deoxyadenosine + Phosphate  (cytosol)
   Genes: PP_1620

57. Deoxyadenosine deaminase, EC 3.5.4.4
   Deoxyadenosine + H+ + H2O → Deoxyinosine + Ammonium  (cytosol)
   Genes: PP_0591

58. 5'-nucleotidase (dAMP), EC 3.1.3.5, 3.1.3.89
   DAMP C10H12N5O6P + H2O → Deoxyadenosine + Phosphate  (periplasm)
   Genes: PP_1414

59. 5'-nucleotidase (AMP), EC 3.1.3.5
   AMP C10H12N5O7P + H2O → Adenosine + Phosphate  (cytosol)
   Genes: PP_1620

60. Adenosine deaminase, EC 3.5.4.4
   Adenosine + H+ + H2O → Inosine + Ammonium  (cytosol)
   Genes: PP_0591

61. Adenosine kinase, EC 2.7.1.20, 2.7.1.74
   Adenosine + ATP C10H12N5O13P3 → ADP C10H12N5O10P2 + AMP C10H12N5O7P + H+  (cytosol)
   Genes: PP_1506

62. 5'-nucleotidase (AMP), EC 3.1.3.5
   AMP C10H12N5O7P + H2O → Adenosine + Phosphate  (periplasm)
   Genes: PP_1414

63. 5'-nucleotidase (dGMP), EC 3.1.3.5, 3.1.3.89
   DGMP C10H12N5O7P + H2O → Deoxyguanosine + Phosphate  (cytosol)
   Genes: PP_1620

64. 5'-nucleotidase (dGMP), EC 3.1.3.5, 3.1.3.89
   DGMP C10H12N5O7P + H2O → Deoxyguanosine + Phosphate  (periplasm)
   Genes: PP_1414

65. 5'-nucleotidase (GMP), EC 3.1.3.5
   GMP C10H12N5O8P + H2O → Guanosine + Phosphate  (periplasm)
   Genes: PP_1414

66. Nucleoside-triphosphatase (ITP), EC 3.6.1, 3.6.1.5
   ITP C10H11N4O14P3 + H2O → H+ + IDP C10H11N4O11P2 + Phosphate  (cytosol)
   Genes: PP_4903

67. Nucleoside-triphosphatase (GTP), EC 3.6.1.15, 3.6.1.5, 3.6.5.1
   GTP C10H12N5O14P3 + H2O → GDP C10H12N5O11P2 + H+ + Phosphate  (cytosol)
   Genes: PP_4639 or PP_4893 or PP_4903

68. Nucleoside triphosphate pyrophosphorylase (ditp), EC 3.6.1.-, 3.6.1.66
   DITP(4-) + H2O → DIMP C10H12N4O7P + H+ + Diphosphate  (cytosol)
   Genes: PP_5100

69. 5'-nucleotidase (dIMP)
   DIMP C10H12N4O7P + H2O → Deoxyinosine + Phosphate  (cytosol)
   Genes: PP_1620

70. Nucleoside triphosphate pyrophosphorylase (xtp), EC 3.6.1.-, 3.6.1.66
   H2O + XTP → H+ + Diphosphate + Xanthosine 5'-phosphate  (cytosol)
   Genes: PP_5100

71. Nucleoside triphosphate pyrophosphorylase (itp), EC 3.6.1.-, 3.6.1.8, 3.6.1.9
   ITP C10H11N4O14P3 + H2O → H+ + IMP C10H11N4O8P + Diphosphate  (cytosol)
   Genes: PP_5100

72. Nucleoside triphosphate tripolyhydrolase
   GTP C10H12N5O14P3 + H2O → Guanosine + Inorganic triphosphate  (cytosol)
   Genes: PP_2102

73. Ribonucleoside-diphosphate reductase (ADP), EC 1.17.4.1
   ADP C10H12N5O10P2 + Reduced thioredoxin → DADP C10H12N5O9P2 + H2O + Oxidized thioredoxin  (cytosol)
   Genes: (PP_0510 and PP_1177 and PP_1179) or (PP_1177 and PP_1179 and PP_5069) or (PP_1177 and PP_1179 and PP_5215)

74. Nucleoside-diphosphate kinase (ATP:dADP), EC 2.7.4.6
   ATP C10H12N5O13P3 + DADP C10H12N5O9P2 ⇌ ADP C10H12N5O10P2 + DATP C10H12N5O12P3  (cytosol)
   Genes: PP_0849 or PP_1506

75. Ribonucleoside-diphosphate reductase (GDP), EC 1.17.4.1
   GDP C10H12N5O11P2 + Reduced thioredoxin → DGDP C10H12N5O10P2 + H2O + Oxidized thioredoxin  (cytosol)
   Genes: (PP_0510 and PP_1177 and PP_1179) or (PP_1177 and PP_1179 and PP_5069) or (PP_1177 and PP_1179 and PP_5215)

76. Nucleoside-diphosphate kinase (ATP:dGDP), EC 2.7.4.6
   ATP C10H12N5O13P3 + DGDP C10H12N5O10P2 ⇌ ADP C10H12N5O10P2 + DGTP C10H12N5O13P3  (cytosol)
   Genes: PP_0849 or PP_1506

77. Nucleoside triphosphate tripolyhydrolase, EC 3.1.5.1
   DGTP C10H12N5O13P3 + H2O → Deoxyguanosine + Inorganic triphosphate  (cytosol)
   Genes: PP_2102

78. Deoxyguanylate kinase (dGMP:ATP), EC 2.7.4.12, 2.7.4.13, 2.7.4.8
   ATP C10H12N5O13P3 + DGMP C10H12N5O7P ⇌ ADP C10H12N5O10P2 + DGDP C10H12N5O10P2  (cytosol)
   Genes: PP_5296

79. Adenylate kinase, EC 2.7.4.3
   ATP C10H12N5O13P3 + AMP C10H12N5O7P ⇌ 2 ADP C10H12N5O10P2  (cytosol)
   Genes: PP_1506

80. Adenylate cyclase, EC 4.6.1.1
   ATP C10H12N5O13P3 → CAMP C10H11N5O6P + Diphosphate  (cytosol)
   Genes: PP_5222

81. ADPribose diphosphatase, EC 3.6.1.13
   ADPribose C15H21N5O14P2 + H2O → AMP C10H12N5O7P + 2 H+ + Alpha-D-Ribose 5-phosphate  (cytosol)
   Genes: PP_0260 or PP_4919

Subsystem: Nucleotide Salvage Pathway